Pathway: Exopolysaccharide biosynthesis - Xanthomonas citri subsp. citri Aw12879
KEGG pathway xci00543
Organism: Xanthomonas citri subsp. citri Aw12879 (Prokaryotes > Bacteria > other Gammaproteobacteria > Xanthomonas)
Projected from a reference pathway through KEGG orthologs, so not all of it need apply to this organism.
Class: Metabolism > Glycan biosynthesis and metabolism

Genes:
- hmsR (XCAW_02593): Glycosyltransferase, probably involved in cell wall biogenesis [K11936; EC 2.4.1.-]
- XCAW_02594: Hypothetical Protein [K11937]
- gumH (XCAW_02260): Glycosyltransferase [K13657; EC 2.4.1.252]
- gumK (XCAW_02257): Hypothetical Protein [K13659; EC 2.4.1.264]
- gumF (XCAW_02262): Fucose 4-O-acetylase and related acetyltransferase [K13663; EC 2.3.1.-]
- gumD (XCAW_02264): Sugar transferases involved in lipopolysaccharide synthesis [K13656; EC 2.7.8.31]
- wecG (XCAW_02255): Teichoic acid biosynthesis protein [K13660; EC 2.4.1.-]
- gumI (XCAW_02259): Hypothetical Protein [K13658; EC 2.4.1.251]
- gumG (XCAW_02261): Fucose 4-O-acetylase and related acetyltransferase [K13664; EC 2.3.1.-]
- gumL (XCAW_02256): Hypothetical Protein [K13665]
